KBase model GCF_000240185.1: beta-Alanine metabolism
Organism: Klebsiella pneumoniae subsp. pneumoniae HS11286
5 reactions and 8 genes.
The model file names no subsystems; reactions are grouped by the subsystem or pathway that their identifiers have in BiGG, VMH, KEGG or MetaCyc, so a group may be only a fragment of its pathway.

reaction | equation | compartment | EC | gene rule | PMID
rxn00501_c0: 3-Oxopropanoate:NAD+ oxidoreductase (decarboxylating, CoA-acetylating) | NAD + CoA + 3-Oxopropanoate <=> NADH + CO2 + Acetyl-CoA | cytosol | 1.2.1.18, 1.2.1.27 | KPHS_05230 | -
rxn02181_c0: 3-Hydroxypropionyl-CoA hydro-lyase | 3-Hydroxypropanoyl-CoA <=> H2O + Acrylyl-CoA | cytosol | 4.2.1.116, 4.2.1.17 | KPHS_37920 and KPHS_01860 | -
rxn00346_c0: L-aspartate 1-carboxy-lyase (beta-alanine-forming) | L-Aspartate + H+ => CO2 + beta-Alanine | cytosol | 4.1.1.11, 4.1.1.15 | KPHS_08660 | -
rxn00653_c0: 3-aminopropanal:NAD+ oxidoreductase | NADH + 2 H+ + beta-Alanine <=> H2O + NAD + 3-Aminopropanal | cytosol | 1.2.1.-, 1.2.1.19, 1.2.1.3 | KPHS_13540 and KPHS_44270 and KPHS_40620 | -
rxn01791_c0: (R)-Pantoate:beta-alanine ligase (AMP-forming) | ATP + beta-Alanine + Pantoate => PPi + AMP + 2 H+ + PAN | cytosol | 6.3.2.1 | KPHS_08670 | -